Lactobacillus helveticus DPC 4571 (Tjmoutinho/Lactobacillus): Glycine, serine and threonine metabolism
Organism: Lactobacillus helveticus DPC 4571
15 reactions and 17 genes.
The model file names no subsystems; reactions are grouped by the subsystem or pathway that their identifiers have in BiGG, VMH, KEGG or MetaCyc, so a group may be only a fragment of its pathway.

1. ATP:L-aspartate 4-phosphotransferase, EC 2.7.2.4
   ATP + L-Aspartate <-> ADP + 4-Phospho-L-aspartate  (cytosol)
   Genes: 405566_._6_._peg_._944

2. L-Aspartate-4-semialdehyde:NADP+ oxidoreductase (phosphorylating), EC 1.2.1.11
   NADPH + H+ + 4-Phospho-L-aspartate -> NADP + Phosphate + L-Aspartate4-semialdehyde  (cytosol)
   Genes: 405566_._6_._peg_._951 or 405566_._6_._peg_._951

3. ATP:(R)-glycerate 3-phosphotransferase, EC 2.7.1.31
   ATP + Glycerate <-> ADP + H+ + 3-Phosphoglycerate  (cytosol)
   Genes: 405566_._6_._peg_._793 or 405566_._6_._peg_._1155

4. 3-Phospho-D-glycerate:NAD+ 2-oxidoreductase, EC 1.1.1.95
   NAD + 3-Phosphoglycerate <-> NADH + H+ + 3-Phosphonooxypyruvate  (cytosol)
   Genes: 405566_._6_._peg_._52

5. 3-Phosphoserine:2-oxoglutarate aminotransferase, EC 2.6.1.52
   2-Oxoglutarate + phosphoserine <-> L-Glutamate + 3-Phosphonooxypyruvate  (cytosol)
   Genes: 405566_._6_._peg_._51

6. 5,10-Methylenetetrahydrofolate:glycine hydroxymethyltransferase, EC 2.1.2.1
   H2O + Glycine + 5-10-Methylenetetrahydrofolate <-> L-Serine + Tetrahydrofolate  (cytosol)
   Genes: 405566_._6_._peg_._277 or 405566_._6_._peg_._278

7. L-serine ammonia-lyase, EC 4.2.1.13, 4.3.1.17, 4.3.1.19
   L-Serine -> NH3 + Pyruvate  (cytosol)
   Genes: 405566_._6_._peg_._1539 and 405566_._6_._peg_._1540

8. L-serine hydro-lyase (adding hydrogen sulfide, L-cysteine-forming), EC 4.2.1.22
   L-Serine + H+ + H2S <-> H2O + L-Cysteine  (cytosol)
   Genes: 405566_._6_._peg_._2018

9. D-Glycerate:NADP+ 2-oxidoreductase, EC 1.1.1.79, 1.1.1.81
   NADP + Glycerate <-> NADPH + H+ + Hydroxypyruvate  (cytosol)
   Genes: (405566_._6_._peg_._1069 or 405566_._6_._peg_._1070 or 405566_._6_._peg_._1071) or (405566_._6_._peg_._1069 or 405566_._6_._peg_._1070 or 405566_._6_._peg_._1071)

10. D-Glycerate:NAD+ 2-oxidoreductase, EC 1.1.1.26, 1.1.1.29, 1.1.1.81
   NAD + Glycerate <-> NADH + H+ + Hydroxypyruvate  (cytosol)
   Genes: (405566_._6_._peg_._1069 or 405566_._6_._peg_._1070 or 405566_._6_._peg_._1071) or (405566_._6_._peg_._1069 or 405566_._6_._peg_._1070 or 405566_._6_._peg_._1071) or (405566_._6_._peg_._1069 or 405566_._6_._peg_._1070 or 405566_._6_._peg_._1071)

11. rxn12191, EC 1.1.1.-, 1.1.1.1
   NADP + Choline <-> NADPH + H+ + Betaine aldehyde  (cytosol)
   Genes: 405566_._6_._peg_._504 or 405566_._6_._peg_._507

12. choline dehydrogenase, EC 1.1.1.1
   NAD + Choline <-> NADH + H+ + Betaine aldehyde  (cytosol)
   Genes: 405566_._6_._peg_._504 or 405566_._6_._peg_._507

13. L-cystathionine cysteine-lyase (deaminating; 2-oxobutanoate-forming), EC 4.4.1.1
   H2O + Cystathionine -> NH3 + L-Cysteine + 2-Oxobutyrate  (cytosol)
   Genes: 405566_._6_._peg_._2017

14. (R)-1-Aminopropan-2-ol:NAD+ oxidoreductase, EC 1.1.1.75
   NAD + 1-Aminopropan-2-ol -> NADH + H+ + Aminoacetone  (cytosol)

15. Aminoacetone:oxygen oxidoreductase(deaminating)(flavin-containing), EC 1.4.3.21, 1.4.3.4
   H2O + O2 + Aminoacetone -> NH3 + H2O2 + 2-Oxopropanal  (cytosol)